A KEGG organism pathway
Organism: Burkholderia plantarii PG1 (Prokaryotes > Bacteria > Betaproteobacteria > Burkholderia)
Derived from the reference map by orthology, which does not show that the pathway is active here.

## Reactions
  Phosphoenolpyruvate <=> 3-Phosphonopyruvate (R00661, EC 5.4.2.9). Catalysed by phosphoenolpyruvate phosphomutase: BGL_2c11770.
  3-Phosphonopyruvate => Phosphonoacetaldehyde. 3-Phosphonopyruvate <=> Phosphonoacetaldehyde + CO2 (R04053, EC 4.1.1.82). Catalysed by phosphonopyruvate decarboxylase: BGL_2c11760.
  Phosphonoacetaldehyde => Acetaldehyde. Phosphonoacetaldehyde + H2O <=> Acetaldehyde + Orthophosphate (R00747, EC 3.11.1.1). Catalysed by phosphonoacetaldehyde hydrolase: BGL_2c26590.
  Phosphonoacetate => Acetate. Phosphonoacetate + H2O <=> Acetate + Orthophosphate (R00318, EC 3.11.1.2). Catalysed by phosphonoacetate hydrolase: phnA (BGL_2c04860).
  2-Aminoethylphosphonate => Phosphonoacetaldehyde. 2-Aminoethylphosphonate + Pyruvate <=> Phosphonoacetaldehyde + L-Alanine (R04152, EC 2.6.1.37). Catalysed by 2-aminoethylphosphonate-pyruvate transaminase: phnW1 (BGL_2c04810), BGL_2c11750, phnW2 (BGL_2c20320).

Name of this pathway: Phosphonate and phosphinate metabolism - Burkholderia plantarii PG1
KEGG pathway bgp00440
Class: Metabolism > Metabolism of other amino acids
